Lysine metabolism in Lachnoanaerobaculum saburreum DSM 3986
Subsystem of AGORA2 Lachnoanaerobaculum saburreum DSM 3986, a genome-scale metabolic model of Lachnoanaerobaculum saburreum DSM 3986, version 2.01. It holds 5 reactions and 4 genes.
Reactions are grouped by the subsystem they have in other AGORA2 strains.

reaction | equation | compartment | EC | gene rule | PMID
N-acetyl-L,L-diaminopimelate deacetylase | Water + N6-Acetyl-LL-2,6-diaminoheptanedioate <=> LL-2,6-Diaminoheptanedioate + Acetate | cytoplasm | 3.5.1.47 | HMPREF0381_RS02210 | -
L,L-diaminopimelate aminotransferase | LL-2,6-Diaminoheptanedioate + 2-Oxoglutarate <=> L-glutamate + Water + proton + 2,3,4,5-Tetrahydrodipicolinate | cytoplasm | 2.6.1.83 | HMPREF0381_RS09120 | -
diaminopimelate epimerase | LL-2,6-Diaminoheptanedioate <=> meso-2,6-Diaminoheptanedioate | cytoplasm | 5.1.1.7 | HMPREF0381_RS02820 | -
diaminopimelate decarboxylase | meso-2,6-Diaminoheptanedioate + proton => Carbon dioxide + L-lysine | cytoplasm | 4.1.1.20 | HMPREF0381_RS01200 | -
L-2-Amino-6-oxopimelate conversion to 2,3,4,5-Tetrahydrodipicolinate (spontaneous) | L-2-Amino-6-oxopimelate => Water + proton + 2,3,4,5-Tetrahydrodipicolinate | cytoplasm | - | - | -